One subsystem of GCA_013009555.1 (dienerlab/2026_strain_course), a genome-scale metabolic model of an organism or community that the file does not name: 18 reactions and 7 genes.

1. NAD+ phosphohydrolase, EC 3.6.1.23, 3.6.1.9
   H2O + NAD => 2 H+ + AMP + Nicotinamide ribonucleotide  (cytosol)
   Genes: CP046176_1_1281 or CP046176_1_243
   KEGG R00103; MetaNetX MNXR101861

2. Nicotinamide ribonucleotide phosphohydrolase, EC 3.1.3.5
   H2O + Nicotinamide ribonucleotide => Phosphate + N-Ribosylnicotinamide  (cytosol)
   Genes: CP046176_1_651
   KEGG R02323; MetaNetX MNXR101970

3. NADP+ 2'-phosphohydrolase, EC 3.1.3.2, 3.1.3.1
   H2O + NADP => Phosphate + NAD  (cytosol)
   Genes: CP046176_1_19 or CP046176_1_334 or CP046176_1_362 or CP046176_1_3762
   KEGG R00118; MetaNetX MNXR101798

4. Adenosine 5'-monophosphate phosphohydrolase, EC 3.1.3.5
   H2O + AMP => Phosphate + Adenosine  (cytosol)
   Genes: CP046176_1_651
   KEGG R00183; MetaNetX MNXR102037

5. Cytidine-5'-monophosphate phosphohydrolase, EC 3.1.3.5
   H2O + CMP => Phosphate + Cytidine  (cytosol)
   Genes: CP046176_1_651
   KEGG R00511; MetaNetX MNXR102034

6. Uridine 5'-monophosphate phosphohydrolase, EC 3.1.3.5
   H2O + UMP => Phosphate + Uridine  (cytosol)
   Genes: CP046176_1_651
   KEGG R00963; MetaNetX MNXR102032

7. Inosine 5'-monophosphate phosphohydrolase, EC 3.1.3.5
   H2O + IMP => Phosphate + Inosine  (cytosol)
   Genes: CP046176_1_651
   KEGG R01126; MetaNetX MNXR102030

8. Guanosine 5'-monophosphate phosphohydrolase, EC 3.1.3.5
   H2O + GMP => Phosphate + Guanosine  (cytosol)
   Genes: CP046176_1_651
   KEGG R01227; MetaNetX MNXR100381

9. Thymidylate 5'-phosphohydrolase, EC 3.1.3.5
   H2O + dTMP => Phosphate + Thymidine  (cytosol)
   Genes: CP046176_1_651
   KEGG R01569; MetaNetX MNXR102035

10. 2'-Deoxycytidine 5'-monophosphate phosphohydrolase, EC 3.1.3.5
   H2O + dCMP => Phosphate + Deoxycytidine  (cytosol)
   Genes: CP046176_1_651
   KEGG R01664; MetaNetX MNXR102033

11. 2'-Deoxyguanosine 5'-monophosphate phosphohydrolase, EC 3.1.3.5
   H2O + dGMP => Phosphate + Deoxyguanosine  (cytosol)
   Genes: CP046176_1_651
   KEGG R01968; MetaNetX MNXR102038

12. 2'-Deoxyadenosine 5'-monophosphate phosphohydrolase, EC 3.1.3.5
   H2O + dAMP => Phosphate + Deoxyadenosine  (cytosol)
   Genes: CP046176_1_651
   KEGG R02088; MetaNetX MNXR102036

13. 2'-Deoxyuridine 5'-monophosphate phosphohydrolase, EC 3.1.3.5
   H2O + dUMP => Phosphate + Deoxyuridine  (cytosol)
   Genes: CP046176_1_651
   KEGG R02102; MetaNetX MNXR102028

14. Xanthosine 5'-phosphate phosphohydrolase, EC 3.1.3.5
   H2O + XMP => Phosphate + Xanthosine  (cytosol)
   Genes: CP046176_1_651
   KEGG R02719; MetaNetX MNXR102029

15. Deamino-NAD+ nucleotidohydrolase, EC 3.6.1.23, 3.6.1.9
   H2O + Deamido-NAD => 2 H+ + AMP + Nicotinate ribonucleotide  (cytosol)
   Genes: CP046176_1_1281 or CP046176_1_243
   KEGG R03004; MetaNetX MNXR97624

16. Nicotinate D-ribonucleotide phosphohydrolase, EC 3.1.3.5
   H2O + Nicotinate ribonucleotide => Phosphate + Nicotinate D-ribonucleoside  (cytosol)
   Genes: CP046176_1_651
   KEGG R03346; MetaNetX MNXR102027

17. 5'-ribonucleotide phosphohydrolase, EC 3.1.3.5
   H2O + 5'-Ribonucleotide => H+ + Phosphate + Ribonucleoside  (cytosol)
   Genes: CP046176_1_651
   KEGG R07297; MetaNetX MNXR110972

18. 5'-nucleotidase (dIMP), EC 3.1.3.5
   H2O + dIMP => Phosphate + Deoxyinosine  (cytosol)
   Genes: CP046176_1_651

Genes: CP046176_1_1281, CP046176_1_243, CP046176_1_19, CP046176_1_334, CP046176_1_362, CP046176_1_3762, CP046176_1_651

Subsystem: NAD salvage pathway III (to nicotinamide riboside)